Butanoate metabolism in Yarrowia lipolytica CLIB122
Subsystem of iYali4_cobra (edkerk/YarrowiaLipolytica-GEM), a genome-scale metabolic model of Yarrowia lipolytica CLIB122. It holds 3 reactions and 3 genes.

1. 4-aminobutyrate transaminase (68), EC 2.6.1.19
   2-oxoglutarate + gamma-aminobutyrate → L-glutamate + succinic semialdehyde  (cytoplasm)
   Genes: YALI0E18238g

2. succinate-semialdehyde dehydrogenase (NADP) (1023), EC 1.2.1.16
   H2O + NADP(+) + succinic semialdehyde → 2 H+ + NADPH + succinate  (cytoplasm)
   Genes: YALI0F26191g

3. glutamate decarboxylase (469), EC 4.1.1.15
   H+ + L-glutamate → CO2 + gamma-aminobutyrate  (cytoplasm)
   Genes: YALI0F08415g

Genes: YALI0E18238g, YALI0F08415g, YALI0F26191g